One subsystem of Penicillium flavigenum (RamanLab/Metabolic-Modelling-of-the-ISS-Microbiome), a genome-scale metabolic model of Penicillium flavigenum: 11 reactions and 5 genes.
The model file names no subsystems; reactions are grouped by the subsystem or pathway that their identifiers have in BiGG, VMH, KEGG or MetaCyc, so a group may be only a fragment of its pathway.

reaction | equation | compartment | EC | gene rule | PMID
long-chain-fatty-acid-CoA ligase | ATP + octadecenoate + CoA → AMP + Octadecenoyl-CoA + PPi | cytosol | 6.2.1.3 | PENFLA_c001G05193 and PENFLA_c017G02079 and PENFLA_c005G02360 | -
long-chain-fatty-acid-CoA ligase | ATP + Decanoate + CoA → AMP + Decanoyl-CoA + PPi | cytosol | 6.2.1.3 | PENFLA_c001G05193 and PENFLA_c017G02079 and PENFLA_c005G02360 | -
long-chain-fatty-acid-CoA ligase | ATP + ocdca + CoA → AMP + strcoa + PPi | cytosol | 6.2.1.3 | PENFLA_c001G05193 and PENFLA_c017G02079 and PENFLA_c005G02360 | -
long-chain-fatty-acid--CoA ligase 2 | ATP + ddca + CoA → AMP + Lauroyl-CoA + PPi | compartment x0 | 6.2.1.3 | PENFLA_c014G05881 and PENFLA_c015G09031 | -
long-chain-fatty-acid--CoA ligase 2 | ATP + ocdca + CoA → AMP + strcoa + PPi | compartment x0 | 6.2.1.3 | PENFLA_c014G05881 and PENFLA_c015G09031 | -
long-chain-fatty-acid-CoA ligase | ATP + ddca + CoA → AMP + Lauroyl-CoA + PPi | cytosol | 6.2.1.3 | PENFLA_c001G05193 and PENFLA_c017G02079 and PENFLA_c005G02360 | -
long-chain-fatty-acid-CoA ligase | ATP + octanoate + CoA → AMP + Octanoyl-CoA + PPi | cytosol | 6.2.1.3 | PENFLA_c001G05193 and PENFLA_c017G02079 and PENFLA_c005G02360 | -
long-chain-fatty-acid-CoA ligase | ATP + hexadecenoate + CoA → AMP + Hexadecenoyl-CoA + PPi | cytosol | 6.2.1.3 | PENFLA_c001G05193 and PENFLA_c017G02079 and PENFLA_c005G02360 | -
long-chain-fatty-acid--CoA ligase 2 | ATP + Decanoate + CoA → AMP + Decanoyl-CoA + PPi | compartment x0 | 6.2.1.3 | PENFLA_c014G05881 and PENFLA_c015G09031 | -
long-chain-fatty-acid-CoA ligase | ATP + Hexanoate + CoA → AMP + Hexanoyl-CoA + PPi | cytosol | 6.2.1.3 | PENFLA_c001G05193 and PENFLA_c017G02079 and PENFLA_c005G02360 | -
long-chain-fatty-acid--CoA ligase 2 | ATP + octanoate + CoA → AMP + Octanoyl-CoA + PPi | compartment x0 | 6.2.1.3 | PENFLA_c014G05881 and PENFLA_c015G09031 | -

Subsystem: Cell Envelope Biosynthesis